Lachnobacterium_bovis_NK4B19_[LacbovNK4B19_FD]-draft (thh32/MiMiC2): L-asparagine degradation III (mammalian)
Organism: Lachnobacterium bovis NK4B19
7 reactions and 1 gene.

reaction | equation | compartment | EC | gene rule | PMID
rxn00260_c0: L-Aspartate:2-oxoglutarate aminotransferase | 2-Oxoglutarate + L-Aspartate ⇌ L-Glutamate + Oxaloacetate | cytosol | 2.6.1.1 | scaffold00013_30490_31647 | -
rxn00493_c0: L-Phenylalanine:2-oxoglutarate aminotransferase | 2-Oxoglutarate + L-Phenylalanine ⇌ L-Glutamate + Phenylpyruvate | cytosol | 2.6.1.1, 2.6.1.57, 2.6.1.27 | scaffold00013_30490_31647 | -
rxn00527_c0: L-Tyrosine:2-oxoglutarate aminotransferase | 2-Oxoglutarate + L-Tyrosine ⇌ L-Glutamate + p-hydroxyphenylpyruvate | cytosol | 2.6.1.1 | scaffold00013_30490_31647 | -
rxn00647_c0: L-Cysteine:2-oxoglutarate aminotransferase | 2-Oxoglutarate + L-Cysteine ⇌ L-Glutamate + Mercaptopyruvate | cytosol | 2.6.1.1 | scaffold00013_30490_31647 | -
rxn01757_c0: L-Cysteate:2-oxoglutarate aminotransferase | 2-Oxoglutarate + L-Cysteate ⇌ L-Glutamate + 3-Sulfopyruvate | cytosol | 2.6.1.1 | scaffold00013_30490_31647 | -
rxn01906_c0: 3-Sulfino-L-alanine:2-oxoglutarate aminotransferase | 2-Oxoglutarate + 3-Sulfinoalanine ⇌ L-Glutamate + 3-Sulfinopyruvate | cytosol | 2.6.1.1 | scaffold00013_30490_31647 | -
rxn15507_c0: L-erythro-4-Hydroxyglutamate:2-oxoglutarate aminotransferase | 2-Oxoglutarate + (2S,4R)-2-amino-4-hydroxypentanedioate ⇌ L-Glutamate + (2R)-2-hydroxy-4-oxopentanedioate | cytosol | 2.6.1.1 | scaffold00013_30490_31647 | -